One subsystem of Path2Models BMID000000142573, a genome-scale metabolic model of Faecalibacterium prausnitzii L2-6: 2 reactions and 2 genes.
The model assigns no subsystems; reactions are grouped by the KEGG pathway of their KEGG reaction, so a group may be only a fragment of its pathway. Arrows are two-way because the pipeline did not curate directions.

reaction | equation | compartment | EC | gene rule | PMID
D-glyceraldehyde-3-phosphate aldose-ketose-isomerase | glycerone phosphate <-> D-glyceraldehyde 3-phosphate | intracellular | 5.3.1.1 | FP2_02560 | -
R09952 | 2,4,6/3,5-pentahydroxycyclohexanone <-> 2D-2,3,5/4,6-pentahydroxycyclohexanone | intracellular | 5.3.99.-, 5.3.99.n1 | FP2_24950 | -

Genes: FP2_02560, FP2_24950

Subsystem: Inositol phosphate metabolism